AGORA2 Campylobacter coli LMG 9860: Xenobiotics metabolism
Organism: Campylobacter coli LMG 9860
26 reactions and 19 genes.

reaction | equation | compartment | EC | gene rule | PMID
alcophosphamide:NAD+ oxidoreductase | Aldophosphamide + proton + Nicotinamide adenine dinucleotide - reduced <=> Alcophosphamide + Nicotinamide adenine dinucleotide | cytosol | - | WP_002811475.1 or CCO88_RS03330 | -
2-carboxybenzaldehyde dehydrogenase | Water + Nicotinamide adenine dinucleotide + o-Formylbenzoic acid <=> 2 proton + Nicotinamide adenine dinucleotide - reduced + Phthalate | cytosol | - | WP_002797156.1 or CCO88_RS08630 | -
cyclohexane-1,2-dione acylhydrolase (decyclizing) | 6-Oxohexanoate + proton <=> Cyclohexan-1,2-dione + Water | cytosol | - | WP_002785494.1 | -
cis-3-Chloro-2-propene-1-ol:NAD+ oxidoreductase | cis-3-Chloro-2-propene-1-ol + Nicotinamide adenine dinucleotide <=> cis-3-Chloroallyl aldehyde + proton + Nicotinamide adenine dinucleotide - reduced | cytosol | - | WP_002811475.1 or CCO88_RS03330 | -
5,6-dihydro-5-fluorouracil amidohydrolase | 5,6-Dihydro-5-fluorouracil + Water <=> alpha-Fluoro-beta-ureidopropionic acid + proton | cytosol | - | CCO88_RS05500 | -
5-deoxy-5-fluorocytidine aminohydrolase | 5-Deoxy-5-fluorocytidine + Water + proton <=> 5-Deoxy-5-fluorouridine + Ammonium | cytosol | - | CCO88_RS03055 | -
formaldehyde:NAD+ oxidoreductase (mycothiol-formylating) | formaldehyde + Mycothiol + Nicotinamide adenine dinucleotide <=> proton + Nicotinamide adenine dinucleotide - reduced + S-Formylmycothiol | cytosol | - | CCO88_RS08630 or WP_002797156.1 | -
ATP:5-fluorodeoxyuridine 5-phosphotransferase | 5-Fluorodeoxyuridine + ATP <=> 5-Fluorodeoxyuridine monophosphate + ADP | cytosol | - | WP_002781598.1 | -
5-fluorouridine monophosphate:diphosphate phospho-alpha-D-ribosyl-transferase | 5-Fluorouracil + proton + 5-Phospho-alpha-D-ribose 1-diphosphate <=> 5-Fluorouridine monophosphate + Diphosphate | cytosol | - | CCO88_RS00015 or WP_002794811.1 or CCO88_RS08190 | -
ATP:guanidinoethyyl-methyl-phosphate phosphotransferase | ATP + Guanidinoethyl methyl phosphate <=> ADP + proton + N-Phosphoguanidinoethyl methyl phosphate | cytosol | - | CCO88_RS00290 | -
(1-Hydroxycyclohexan-1-yl)acetyl-CoA cyclohexanone-lyase | (1-Hydroxycyclohexan-1-yl)acetyl-CoA <=> Acetyl-CoA + Cyclohexanone + proton | cytosol | - | CCO88_RS00025 | -
Trichloroethanol:NAD+ Oxidoreductase | Chloral Hydrate + proton + Nicotinamide adenine dinucleotide - reduced => Trichloroethanol + Water + Nicotinamide adenine dinucleotide | cytosol | 1.1.1.1 | CCO88_RS03330 or WP_002811475.1 | -
4-Hydroxymethylsalicylaldehyde: NAD+ Oxidoreductase | 2-Hydroxy-4-hydroxymethyl-benzaldehyde + Water + Nicotinamide adenine dinucleotide <=> 4-Hydroxymethylsalicylate + 2 proton + Nicotinamide adenine dinucleotide - reduced | cytosol | - | CCO88_RS08630 or WP_002797156.1 | -
1-Hydroxy-2-naphthaldehyde: NAD+ Oxidoreductase | 1-Hydroxy-2-naphthaldehyde + Water + Nicotinamide adenine dinucleotide <=> 1-Hydroxy-2-naphthoate + 2 proton + Nicotinamide adenine dinucleotide - reduced | cytosol | - | CCO88_RS08630 or WP_002797156.1 | -
4-hydroxy-5-phenyltetrahydro-1,3-oxazin-2-one:NAD+ oxidoreductase | 4-Hydroxy-5-phenyltetrahydro-1,3-oxazin-2-one + Nicotinamide adenine dinucleotide <=> 5-Phenyl-1,3-oxazinane-2,4-dione + proton + Nicotinamide adenine dinucleotide - reduced | cytosol | - | CCO88_RS03330 or WP_002811475.1 | -
ATP:5-methyldeoxycytidine-5-phosphate phosphotransferase | ATP + Deoxy-5-methylcytidylate <=> 5-Methyldeoxycytidine diphosphate + ADP | cytosol | - | pyrH [WP_002776232.1] | -
3-Methylsalicylaldehyde: NAD+ Oxidoreductase | Water + 2-Hydroxy-3-methylbenzaldehyde + Nicotinamide adenine dinucleotide <=> 3-Methylsalicylate + 2 proton + Nicotinamide adenine dinucleotide - reduced | cytosol | - | CCO88_RS08630 or WP_002797156.1 | -
1-Naphthaldehyde: NAD+ Oxidoreductase | 1-Naphthaldehyde + Water + Nicotinamide adenine dinucleotide <=> alpha-Naphthoic acid + 2 proton + Nicotinamide adenine dinucleotide - reduced | cytosol | - | WP_002797156.1 or CCO88_RS08630 | -
2-Naphthaldehyde: NAD+ Oxidoreductase | 2-Naphthaldehyde + Water + Nicotinamide adenine dinucleotide <=> beta-Naphthoic acid + 2 proton + Nicotinamide adenine dinucleotide - reduced | cytosol | - | CCO88_RS08630 or WP_002797156.1 | -
Penicillin hydrolase | Water + Penicillin <=> proton + Penicilloic acid | cytosol | - | CCO88_RS05500 | -
Pentanamide amidohydrolase | Water + Pentanamide <=> Valeric Acid + Ammonium | cytosol | - | pxpB [WP_002787656.1] or FOC43_RS08495 [WP_002790390.1] | -
Penicillin G Hydrolase | Water + Penicillin G => Benzylpenicilloic acid + proton | cytosol | - | CCO88_RS05500 | -
2-phenyl-1,3-propanediol monocarbamate:NAD+ oxidoreductase | 2-Phenyl-1,3-propanediol monocarbamate + Nicotinamide adenine dinucleotide <=> 3-Carbamoyl-2-phenylpropionaldehyde + proton + Nicotinamide adenine dinucleotide - reduced | cytosol | - | WP_002811475.1 or CCO88_RS03330 | -
trans-3-Chloro-2-propene-1-ol:NAD+ oxidoreductase | Nicotinamide adenine dinucleotide + trans-3-Chloro-2-propene-1-ol <=> proton + Nicotinamide adenine dinucleotide - reduced + trans-3-Chloroallyl aldehyde | cytosol | - | WP_002811475.1 or CCO88_RS03330 | -
6-thioinosine 5-monophosphate:NAD+ oxidoreductase | 6-Thioinosine 5-monophosphate + Water + Nicotinamide adenine dinucleotide <=> 6-Thioxanthine 5-monophosphate + proton + Nicotinamide adenine dinucleotide - reduced | cytosol | - | WP_002780278.1 | -
ATP:viomycin O-phosphotransferase | ATP + Viomycin <=> ADP + proton + O-Phosphoviomycin | cytosol | - | FOC43_RS06245 [WP_002778018.1] or CCO88_RS08555 | -